Lactobacillus plantarum strain RI-506 (Tjmoutinho/Lactobacillus): Amino sugar and nucleotide sugar metabolism
Organism: Lactiplantibacillus plantarum
16 reactions and 18 genes.
The model file names no subsystems; reactions are grouped by the subsystem or pathway that their identifiers have in BiGG, VMH, KEGG or MetaCyc, so a group may be only a fragment of its pathway.

- Neu5Ac <=> Pyruvate + N-Acetyl-D-mannosamine in the cytosol. N-Acetylneuraminate pyruvate-lyase (N-acetyl-D-mannosamine-forming) (EC 2.7.1.59, 4.1.3.3, 4.2.1.66), encoded by 1590_._370_._peg_._2631 or 1590_._370_._peg_._2631.
- ATP + N-Acetyl-D-mannosamine <=> ADP + H+ + N-Acetylmannosamine 6-phosphate in the cytosol. ATP:N-acyl-D-mannosamine 6-phosphotransferase (EC 2.7.1.60), encoded by 1590_._370_._peg_._2632 or 1590_._370_._peg_._3058.
- N-Acetyl-D-glucosamine 6-phosphate <=> N-Acetylmannosamine 6-phosphate in the cytosol. N-Acetyl-D-glucosamine 6-phosphate 2-epimerase (EC 5.1.3.9), encoded by 1590_._370_._peg_._2630.
- ATP + L-Arabinose <=> ADP + H+ + beta-L-Arabinose 1-phosphate in the cytosol. ATP:L-arabinose 1-phosphotransferase (EC 2.7.1.46), encoded by 1590_._370_._peg_._2608.
- CDPparatose <=> CDPtyvelose in the cytosol. CDP-3,6-dideoxy-D-glucose 2-epimerase (EC 5.1.3.10), encoded by 1590_._370_._peg_._3206.
- H2O + N-Acetyl-D-glucosamine 6-phosphate <=> Acetate + D-Glucosamine phosphate in the cytosol. N-Acetyl-D-glucosamine-6-phosphate amidohydrolase (EC 3.5.1.25), encoded by 1590_._370_._peg_._1040.
- H2O + D-Glucosamine phosphate => NH3 + D-fructose-6-phosphate in the cytosol. D-glucosamine-6-phosphate aminohydrolase (ketol isomerizing) (EC 3.5.99.6), encoded by 1590_._370_._peg_._1175.
- D-Glucosamine1-phosphate <=> D-Glucosamine phosphate in the cytosol. D-Glucosamine 1-phosphate 1,6-phosphomutase (EC 5.4.2.10), encoded by 1590_._370_._peg_._1991.
- NADP + UDP-MurNAc <=> NADPH + H+ + UDP-N-acetylglucosamine enolpyruvate in the cytosol. UDP-N-acetylmuramate:NADP+ oxidoreductase (EC 1.1.1.158, 1.3.1.98), encoded by 1590_._370_._peg_._1997.
- UDP-N-acetylglucosamine + Phosphoenolpyruvate <=> Phosphate + UDP-N-acetylglucosamine enolpyruvate in the cytosol. Phosphoenolpyruvate:UDP-N-acetyl-D-glucosamine 1-carboxyvinyl-transferase (EC 2.5.1.7), encoded by 1590_._370_._peg_._3014 or 1590_._370_._peg_._402.
- Acetyl-CoA + D-Glucosamine1-phosphate => CoA + H+ + N-Acetyl-D-glucosamine1-phosphate in the cytosol. Acetyl-CoA:D-glucosamine-1-phosphate N-acetyltransferase (EC 2.3.1.157), encoded by 1590_._370_._peg_._385 and 1590_._370_._peg_._385.
- UTP + N-Acetyl-D-glucosamine1-phosphate <=> PPi + UDP-N-acetylglucosamine in the cytosol. UTP:N-acetyl-alpha-D-glucosamine-1-phosphate uridylyltransferase (EC 2.7.7.23), encoded by (1590_._370_._peg_._385 and 1590_._370_._peg_._385) or 1590_._370_._peg_._312.
- H2O + UDP-N-acetylglucosamine => UDP + N-Acetyl-D-mannosamine in the cytosol. UDP-N-acetyl-D-glucosamine 2-epimerase (EC 3.2.1.183, 5.1.3.14), encoded by 1590_._370_._peg_._3206.
- UDP-N-acetylglucosamine <=> UDP-N-acetyl-D-galactosamine in the cytosol. UDP-N-acetyl-D-glucosamine 4-epimerase (EC 5.1.3.2, 5.1.3.7), encoded by 1590_._370_._peg_._3135 or 1590_._370_._peg_._442 or 1590_._370_._peg_._988.
- UDP-N-acetylglucosamine <=> UDP-N-acetyl-D-mannosamine in the cytosol. UDP-N-acetyl-D-glucosamine 2-epimerase (EC 5.1.3.14), encoded by 1590_._370_._peg_._3206.
- ATP + D-Galacturonate <=> ADP + H+ + D-Galacturonate 1-phosphate in the cytosol. ATP:D-galacturonate 1-phosphotransferase (EC 2.7.1.44), encoded by 1590_._370_._peg_._2022.

Genes: 1590_._370_._peg_._2631, 1590_._370_._peg_._2608, 1590_._370_._peg_._3206, 1590_._370_._peg_._3135, 1590_._370_._peg_._442, 1590_._370_._peg_._988, 1590_._370_._peg_._1040, 1590_._370_._peg_._2632, 1590_._370_._peg_._3058, 1590_._370_._peg_._1175, 1590_._370_._peg_._2630, 1590_._370_._peg_._1997, 1590_._370_._peg_._3014, 1590_._370_._peg_._402, 1590_._370_._peg_._385, 1590_._370_._peg_._2022, 1590_._370_._peg_._1991, 1590_._370_._peg_._312